One subsystem of S1SBMLmodel (MolecularBioinformatics/NAD-GSMM), a genome-scale metabolic model of Homo sapiens: 3 reactions and 4 genes.

reaction | equation | compartment | EC | gene rule | PMID
AMPD1 AMP + H2O --> IMP + Ammonia | AMP + H + H2O -> IMP + Ammonia | unknownCompartment1 | 3.5.4.6 | AMPD1 | -
ADSS GTP + IMP + L-Aspartate --> GDP + Orthophosphate + N6-(1,2-Dicarboxyethyl)-AMP | L-Aspartate + GTP + IMP -> N6-(1,2-Dicarboxyethyl)-AMP + GDP + 2 H + Orthophosphate | unknownCompartment1 | 6.3.4.4 | ADSS2 or ADSS1 | -
ADSL1 N6-(1,2-Dicarboxyethyl)-AMP --> Fumarate + AMP | N6-(1,2-Dicarboxyethyl)-AMP -> AMP + Fumarate | unknownCompartment1 | 4.3.2.2 | ADSL | -

Subsystem: Purine Nucleotide Cycle